Riboflavin metabolism in Leuconostoc carnosum JB16
Subsystem of KBase model GCF_000300135.1, a genome-scale metabolic model of Leuconostoc carnosum JB16. It holds 9 reactions and 1 gene.
The model file names no subsystems; reactions are grouped by the subsystem or pathway that their identifiers have in BiGG, VMH, KEGG or MetaCyc, so a group may be only a fragment of its pathway.

- D-Ribulose5-phosphate → Formate + H+ + 3-4-dihydroxy-2-butanone4-phosphate in the cytosol. D-ribulose 5-phosphate formate-lyase (L-3,4-dihydroxybutan-2-one 4-phosphate-forming) (EC 4.1.99.12), no gene assigned.
- 4--1-D-Ribitylamino-5-aminouracil + 3-4-dihydroxy-2-butanone4-phosphate → 2 H2O + Phosphate + H+ + 6-7-Dimethyl-8--1-D-ribityllumazine in the cytosol. 5-amino-6-(D-ribitylamino)uracil butanedionetransferase (EC 2.5.1.78), no gene assigned.
- H+ + 2 6-7-Dimethyl-8--1-D-ribityllumazine → Riboflavin + 4--1-D-Ribitylamino-5-aminouracil in the cytosol. 6,7-Dimethyl-8-(1-D-ribityl)lumazine:6,7-dimethyl-8-(1-D-ribityl)lumazine 2,3-butanediyltransferase (EC 2.5.1.9), no gene assigned.
- ATP + Riboflavin ⇌ ADP + FMN + H+ in the cytosol. ATP:riboflavin 5'-phosphotransferase (EC 2.7.1.26), encoded by C270_RS03430.
- ATP + FMN → PPi + FAD in the cytosol. ATP:FMN adenylyltransferase (EC 2.7.7.2), encoded by C270_RS03430.
- 3 H2O + GTP → PPi + Formate + 3 H+ + 2,5-Diamino-6-(5'-phosphoribosylamino)-4-pyrimidineone in the cytosol. GTP 7,8-8,9-dihydrolase (diphosphate-forming) (EC 3.5.4.25), no gene assigned.
- H2O + H+ + 2,5-Diamino-6-(5'-phosphoribosylamino)-4-pyrimidineone → NH3 + 5-Amino-6--5-phosphoribosylaminouracil in the cytosol. 2,5-Diamino-6-hydroxy-4-(5-phosphoribosylamino)-pyrimidine 2-aminohydrolase (EC 3.5.4.26), no gene assigned.
- NADPH + H+ + 5-Amino-6--5-phosphoribosylaminouracil → NADP + 5-Amino-6--5-phosphoribitylaminouracil in the cytosol. 5-amino-6-(5-phosphoribitylamino)uracil:NADP+ 1'-oxidoreductase (EC 1.1.1.193), no gene assigned.
- H2O + 5-Amino-6--5-phosphoribitylaminouracil → Phosphate + 4--1-D-Ribitylamino-5-aminouracil in the cytosol. pyrimidine phosphatase (EC 3.1.3.-, 3.1.3.104), no gene assigned.